Aminoacyl-tRNA biosynthesis - Listeria monocytogenes FSL R2-561
KEGG pathway lmg00970
Organism: Listeria monocytogenes FSL R2-561 (Prokaryotes > Bacteria > Bacilli > Listeria)
Genes are placed on KEGG's reference pathway by orthology. The organism may not use every step.
Class: Genetic Information Processing > Translation

Reactions:
  L-Tyrosine => L-Tyrosyl-tRNA(Tyr). ATP + L-Tyrosine + tRNA(Tyr) <=> AMP + Diphosphate + L-Tyrosyl-tRNA(Tyr) (R02918, EC 6.1.1.1). Catalysed by tyrosyl-tRNA synthetase: LMKG_00605.
  L-Alanine => L-Alanyl-tRNA. ATP + L-Alanine + tRNA(Ala) <=> AMP + Diphosphate + L-Alanyl-tRNA (R03038, EC 6.1.1.7). Catalysed by alanyl-tRNA synthetase: LMKG_00708.
  L-Arginine => L-Arginyl-tRNA(Arg). ATP + L-Arginine + tRNA(Arg) <=> AMP + Diphosphate + L-Arginyl-tRNA(Arg) (R03646, EC 6.1.1.19). Catalysed by arginyl-tRNA synthetase: LMKG_02952.
  L-Asparagine => L-Asparaginyl-tRNA(Asn). ATP + L-Asparagine + tRNA(Asn) <=> AMP + Diphosphate + L-Asparaginyl-tRNA(Asn) (R03648, EC 6.1.1.22). Catalysed by asparaginyl-tRNA synthetase: LMKG_00439.
  L-Asparaginyl-tRNA(Asn) => L-Aspartyl-tRNA(Asn). L-Asparaginyl-tRNA(Asn) + L-Glutamate + Orthophosphate + ADP <=> L-Aspartyl-tRNA(Asn) + L-Glutamine + ATP + H2O (R04212, EC 6.3.5.6). Catalysed by aspartyl-tRNA(Asn)/glutamyl-tRNA(Gln) amidotransferase subunit A: LMKG_02598; aspartyl-tRNA(Asn)/glutamyl-tRNA(Gln) amidotransferase subunit B: LMKG_02599; aspartyl-tRNA(Asn)/glutamyl-tRNA(Gln) amidotransferase subunit C: LMKG_02597.
  L-Cysteine => L-Cysteinyl-tRNA(Cys). ATP + L-Cysteine + tRNA(Cys) <=> AMP + Diphosphate + L-Cysteinyl-tRNA(Cys) (R03650, EC 6.1.1.16). Catalysed by cysteinyl-tRNA synthetase: LMKG_01687.
  L-Glutamate => L-Glutamyl-tRNA(Gln). ATP + L-Glutamate + tRNA(Gln) <=> AMP + Diphosphate + L-Glutamyl-tRNA(Gln) (R03651, EC 6.1.1.24). Catalysed by nondiscriminating glutamyl-tRNA synthetase: LMKG_01690.
  Glutaminyl-tRNA => L-Glutamyl-tRNA(Gln). Glutaminyl-tRNA + L-Glutamate + Orthophosphate + ADP <=> L-Glutamyl-tRNA(Gln) + L-Glutamine + ATP + H2O (R03905, EC 6.3.5.7). Catalysed by aspartyl-tRNA(Asn)/glutamyl-tRNA(Gln) amidotransferase subunit A: LMKG_02598; aspartyl-tRNA(Asn)/glutamyl-tRNA(Gln) amidotransferase subunit B: LMKG_02599; aspartyl-tRNA(Asn)/glutamyl-tRNA(Gln) amidotransferase subunit C: LMKG_02597.
  Glycine => Glycyl-tRNA(Gly). ATP + Glycine + tRNA(Gly) <=> AMP + Diphosphate + Glycyl-tRNA(Gly) (R03654, EC 6.1.1.14). Catalysed by glycyl-tRNA synthetase alpha chain: LMKG_00756; glycyl-tRNA synthetase beta chain: LMKG_00757.
  L-Histidine => L-Histidyl-tRNA(His). ATP + L-Histidine + tRNA(His) <=> AMP + Diphosphate + L-Histidyl-tRNA(His) (R03655, EC 6.1.1.21). Catalysed by histidyl-tRNA synthetase: LMKG_00691.
  L-Isoleucine => L-Isoleucyl-tRNA(Ile). ATP + L-Isoleucine + tRNA(Ile) <=> AMP + Diphosphate + L-Isoleucyl-tRNA(Ile) (R03656, EC 6.1.1.5). Catalysed by isoleucyl-tRNA synthetase: LMKG_00305.
  L-Leucine => L-Leucyl-tRNA. ATP + L-Leucine + tRNA(Leu) <=> AMP + Diphosphate + L-Leucyl-tRNA (R03657, EC 6.1.1.4). Catalysed by leucyl-tRNA synthetase: LMKG_02977.
  L-Lysine => L-Lysyl-tRNA. ATP + L-Lysine + tRNA(Lys) <=> AMP + Diphosphate + L-Lysyl-tRNA (R03658, EC 6.1.1.6). Catalysed by lysyl-tRNA synthetase, class II: LMKG_03123.
  L-Methionine => L-Methionyl-tRNA. ATP + L-Methionine + tRNA(Met) <=> AMP + Diphosphate + L-Methionyl-tRNA (R03659, EC 6.1.1.10). Catalysed by methionyl-tRNA synthetase: LMKG_02798.
  L-Methionyl-tRNA + 10-Formyltetrahydrofolate <=> Tetrahydrofolate + N-Formylmethionyl-tRNA (R03940, EC 2.1.2.9). Catalysed by methionyl-tRNA formyltransferase: LMKG_00515.
  L-Phenylalanine => L-Phenylalanyl-tRNA(Phe). ATP + L-Phenylalanine + tRNA(Phe) <=> AMP + Diphosphate + L-Phenylalanyl-tRNA(Phe) (R03660, EC 6.1.1.20). Catalysed by phenylalanyl-tRNA synthetase alpha chain: LMKG_01706; phenylalanyl-tRNA synthetase beta chain: LMKG_01705.
  L-Proline => L-Prolyl-tRNA(Pro). ATP + L-Proline + tRNA(Pro) <=> AMP + Diphosphate + L-Prolyl-tRNA(Pro) (R03661, EC 6.1.1.15). Catalysed by prolyl-tRNA synthetase: LMKG_00900.
  L-Serine => L-Seryl-tRNA(Ser). ATP + L-Serine + tRNA(Ser) <=> AMP + Diphosphate + L-Seryl-tRNA(Ser) (R03662, EC 6.1.1.11). Catalysed by seryl-tRNA synthetase: LMKG_02091.
  L-Threonine => L-Threonyl-tRNA(Thr). ATP + L-Threonine + tRNA(Thr) <=> AMP + Diphosphate + L-Threonyl-tRNA(Thr) (R03663, EC 6.1.1.3). Catalysed by threonyl-tRNA synthetase: LMKG_00650.
  L-Tryptophan => L-Tryptophanyl-tRNA(Trp). ATP + L-Tryptophan + tRNA(Trp) <=> AMP + Diphosphate + L-Tryptophanyl-tRNA(Trp) (R03664, EC 6.1.1.2). Catalysed by tryptophanyl-tRNA synthetase: LMKG_00111.
  L-Valine => L-Valyl-tRNA(Val). ATP + L-Valine + tRNA(Val) <=> AMP + Diphosphate + L-Valyl-tRNA(Val) (R03665, EC 6.1.1.9). Catalysed by valyl-tRNA synthetase: LMKG_00657.
  L-Aspartate => L-Aspartyl-tRNA(Asp). tRNA(Asp) + L-Aspartate + ATP <=> L-Aspartyl-tRNA(Asp) + Diphosphate + AMP (R05577, EC 6.1.1.12). Catalysed by aspartyl-tRNA synthetase: LMKG_00692.
  L-Glutamate => L-Glutamyl-tRNA(Glu). tRNA(Glu) + L-Glutamate + ATP <=> L-Glutamyl-tRNA(Glu) + Diphosphate + AMP (R05578, EC 6.1.1.24). Catalysed by nondiscriminating glutamyl-tRNA synthetase: LMKG_01690.
  L-Serine => L-Seryl-tRNA(Sec). ATP + L-Serine + tRNA(Sec) <=> AMP + Diphosphate + L-Seryl-tRNA(Sec) (R08218, EC 6.1.1.11). Catalysed by seryl-tRNA synthetase: LMKG_02091.

Other genes on the map:
  LMKG_3510: tRNA-Ala [K14218]
  LMKG_3560: tRNA-Ala [K14218]
  LMKG_3565: tRNA-Ala [K14218]
  LMKG_3530: tRNA-Ala [K14218]
  LMKG_3539: tRNA-Arg [K14219]
  LMKG_3508: tRNA-Arg [K14219]
  LMKG_3532: tRNA-Arg [K14219]
  LMKG_3517: tRNA-Arg [K14219]
  LMKG_3562: tRNA-Arg [K14219]
  LMKG_3512: tRNA-Asn [K14220]
  LMKG_3559: tRNA-Asn [K14220]
  LMKG_3564: tRNA-Asn [K14220]
  LMKG_3520: tRNA-Asn [K14220]
  LMKG_3515: tRNA-Asp [K14221]
  LMKG_3525: tRNA-Asp [K14221]
  LMKG_3554: tRNA-Asp [K14221]
  LMKG_3547: tRNA-Cys [K14222]
  LMKG_3544: tRNA-Gln [K14223]
  LMKG_3549: tRNA-Gln [K14223]
  LMKG_3514: tRNA-Glu [K14224]
  LMKG_3541: tRNA-Glu [K14224]
  LMKG_3557: tRNA-Glu [K14224]
  LMKG_3518: tRNA-Glu [K14224]
  LMKG_3506: tRNA-Gly [K14225]
  LMKG_3534: tRNA-Gly [K14225]
  LMKG_3548: tRNA-Gly [K14225]
  LMKG_3516: tRNA-Gly [K14225]
  LMKG_3522: tRNA-Gly [K14225]
  LMKG_3523: tRNA-His [K14226]
  LMKG_3550: tRNA-His [K14226]
  LMKG_3521: tRNA-Ile [K14227]
  LMKG_3566: tRNA-Ile [K14227]
  LMKG_3561: tRNA-Ile [K14227]
  LMKG_3505: tRNA-Leu [K14228]
  LMKG_3535: tRNA-Leu [K14228]
  LMKG_3507: tRNA-Leu [K14228]
  LMKG_3533: tRNA-Leu [K14228]
  LMKG_3540: tRNA-Leu [K14228]
  LMKG_3546: tRNA-Leu [K14228]
  LMKG_3501: tRNA-Lys [K14229]
  LMKG_3504: tRNA-Lys [K14229]
  LMKG_3545: tRNA-Lys [K14229]
  LMKG_3536: tRNA-Lys [K14229]
  LMKG_3528: tRNA-Met [K14230]
  LMKG_3526: tRNA-Met [K14230]
  LMKG_3555: tRNA-Met [K14230]
  LMKG_3529: tRNA-Met [K14230]
  LMKG_3524: tRNA-Phe [K14231]
  LMKG_3553: tRNA-Phe [K14231]
  LMKG_3509: tRNA-Pro [K14232]
  LMKG_3531: tRNA-Pro [K14232]
  LMKG_3511: tRNA-Ser [K14233]
  LMKG_3527: tRNA-Ser [K14233]
  LMKG_3558: tRNA-Ser [K14233]
  LMKG_3513: tRNA-Ser [K14233]
  LMKG_3519: tRNA-Ser [K14233]
  LMKG_3503: tRNA-Thr [K14234]
  LMKG_3537: tRNA-Thr [K14234]
  LMKG_3563: tRNA-Thr [K14234]
  LMKG_3542: tRNA-Thr [K14234]
  LMKG_3551: tRNA-Trp [K14235]
  LMKG_3543: tRNA-Tyr [K14236]
  LMKG_3552: tRNA-Tyr [K14236]
  LMKG_3567: tRNA-Val [K14237]
  LMKG_3502: tRNA-Val [K14237]
  LMKG_3556: tRNA-Val [K14237]
  LMKG_3538: tRNA-Val [K14237]

Compounds on the reference map, across all species:
L-Glutamate; Glycine; L-Alanine; L-Lysine; L-Aspartate; L-Arginine; L-Glutamine; L-Serine; L-Methionine; L-Tryptophan; L-Phenylalanine; L-Tyrosine; L-Cysteine; Tetrahydrofolate; L-Leucine; L-Histidine; L-Proline; L-Asparagine; L-Valine; L-Threonine; 10-Formyltetrahydrofolate; L-Isoleucine; L-Alanyl-tRNA; O-Phospho-L-serine; L-Lysyl-tRNA; L-Leucyl-tRNA; L-Arginyl-tRNA(Arg); Glutaminyl-tRNA; Glycyl-tRNA(Gly); L-Methionyl-tRNA; L-Seryl-tRNA(Ser); L-Valyl-tRNA(Val); L-Prolyl-tRNA(Pro); L-Tyrosyl-tRNA(Tyr); L-Aspartyl-tRNA(Asp); L-Glutamyl-tRNA(Glu); L-Histidyl-tRNA(His); L-Threonyl-tRNA(Thr); L-Cysteinyl-tRNA(Cys); L-Isoleucyl-tRNA(Ile); N-Formylmethionyl-tRNA; L-Asparaginyl-tRNA(Asn); L-Phenylalanyl-tRNA(Phe); L-Tryptophanyl-tRNA(Trp); L-Glutamyl-tRNA(Gln); L-Aspartyl-tRNA(Asn); L-Seryl-tRNA(Sec); L-Selenocysteinyl-tRNA(Sec); L-Pyrrolysine; O-Phosphoseryl-tRNA(Sec); O-Phosphoseryl-tRNA(Cys); L-Pyrrolysyl-tRNA(Pyl)
